One subsystem of AGORA2 Helicobacter pylori CPY6311, a genome-scale metabolic model of Helicobacter pylori CPY6311, version 2.01: 4 reactions and 3 genes.
Reactions are grouped by the subsystem they have in other AGORA2 strains.

1. Dimethylallyltranstransferase, EC 2.5.1.1
   Dimethylallyl diphosphate + Isopentenyl diphosphate => Geranyl diphosphate + Diphosphate  (cytoplasm)
   Genes: unknown genes and DV50_RS06880
   Rhea 22411; KEGG R01658; MetaNetX MNXR97512

2. Geranyltranstransferase, EC 2.5.1.10
   Geranyl diphosphate + Isopentenyl diphosphate => Farnesyl diphosphate + Diphosphate  (cytoplasm)
   Genes: (unknown gene and DV50_RS06880 and unknown genes or DV50_RS06880
   Rhea 19364; KEGG R02003; MetaNetX MNXR99634

3. Farnesyltranstransferase (Trans, Trans, Cis-Geranylgeranyl Diphosphate-Generating), EC 2.5.1.-
   Farnesyl diphosphate + Isopentenyl diphosphate => Diphosphate + trans,trans,cis-Geranylgeranyl diphosphate  (cytoplasm)
   Genes: DV50_RS08155
   MetaNetX MNXR99666

4. Squalene epoxidase (nad[c])
   H+ + NADH + O2 + squalene => (S)-2,3-epoxysqualene + H2O + NAD+  (cytoplasm)
   Genes: sodB
   MetaNetX MNXR4898

Genes: DV50_RS06880, DV50_RS08155, sodB

Subsystem: Cholesterol metabolism